Pathway: Amino sugar and nucleotide sugar metabolism - Chlamydia trachomatis F/SWFPminus
KEGG pathway ctfw00520
Organism: Chlamydia trachomatis F/SWFPminus (Prokaryotes > Bacteria > Chlamydiota > Chlamydia)
Derived from the reference map by orthology, which does not show that the pathway is active here.
Class: Metabolism > Glycan biosynthesis and metabolism

UDP-MurNAc biosynthesis, Fru-6P => UDP-MurNAc (module M00995, complete in this genome):
Step 1: D-Fructose 6-phosphate => D-Glucosamine 6-phosphate. L-Glutamine + D-Fructose 6-phosphate <=> L-Glutamate + D-Glucosamine 6-phosphate (R00768, EC 2.6.1.16). Catalysed by glutamine---fructose-6-phosphate transaminase (isomerizing): glmS (SWFP_8981).
Step 2: D-Glucosamine 6-phosphate <=> alpha-D-Glucosamine 1-phosphate. alpha-D-Glucosamine 1-phosphate <=> D-Glucosamine 6-phosphate (R02060, EC 5.4.2.10). Catalysed by phosphoglucosamine mutase: SWFP_8971.
Step 3: alpha-D-Glucosamine 1-phosphate => N-Acetyl-alpha-D-glucosamine 1-phosphate. Acetyl-CoA + alpha-D-Glucosamine 1-phosphate <=> CoA + N-Acetyl-alpha-D-glucosamine 1-phosphate (R05332, EC 2.3.1.157). Catalysed by bifunctional UDP-N-acetylglucosamine pyrophosphorylase / glucosamine-1-phosphate N-acetyltransferase: glmU (SWFP_6781).
Step 4: N-Acetyl-alpha-D-glucosamine 1-phosphate => UDP-N-acetyl-alpha-D-glucosamine. UTP + N-Acetyl-alpha-D-glucosamine 1-phosphate <=> Diphosphate + UDP-N-acetyl-alpha-D-glucosamine (R00416, EC 2.7.7.23). Catalysed by UDP-N-acetylglucosamine/UDP-N-acetylgalactosamine diphosphorylase: SWFP_7801; bifunctional UDP-N-acetylglucosamine pyrophosphorylase / glucosamine-1-phosphate N-acetyltransferase: glmU.
Step 5: UDP-N-acetyl-alpha-D-glucosamine => UDP-N-acetyl-3-(1-carboxyvinyl)-D-glucosamine. Phosphoenolpyruvate + UDP-N-acetyl-alpha-D-glucosamine <=> UDP-N-acetyl-3-(1-carboxyvinyl)-D-glucosamine + Orthophosphate (R00660, EC 2.5.1.7). Catalysed by UDP-N-acetylglucosamine 1-carboxyvinyltransferase: murA (SWFP_4901).
Step 6: UDP-N-acetyl-3-(1-carboxyvinyl)-D-glucosamine => UDP-N-acetylmuramate. UDP-N-acetylmuramate + NAD+ <=> UDP-N-acetyl-3-(1-carboxyvinyl)-D-glucosamine + NADH + H+ (R03191, EC 1.3.1.98). Catalysed by UDP-N-acetylmuramate dehydrogenase: murB (SWFP_9141). Alternatively: UDP-N-acetylmuramate + NADP+ <=> UDP-N-acetyl-3-(1-carboxyvinyl)-D-glucosamine + NADPH + H+ (R03192, EC 1.3.1.98). Catalysed by UDP-N-acetylmuramate dehydrogenase: murB.

Further reactions:
N-Acetyl-alpha-D-galactosamine 1-phosphate <=> UDP-N-acetyl-D-galactosamine. UTP + N-Acetyl-alpha-D-galactosamine 1-phosphate <=> Diphosphate + UDP-N-acetyl-D-galactosamine (R10183, EC 2.7.7.83). Catalysed by UDP-N-acetylglucosamine/UDP-N-acetylgalactosamine diphosphorylase: SWFP_7801.
D-Mannose 6-phosphate <=> D-Mannose 1-phosphate (R01818, EC 5.4.2.8). Catalysed by phosphomannomutase: mrsA (SWFP_3141).
alpha-D-Glucose 6-phosphate <=> beta-D-Fructose 6-phosphate (R02740, EC 5.3.1.9). Catalysed by glucose-6-phosphate isomerase: pgi (SWFP_4061).
alpha-D-Glucose 6-phosphate <=> D-Fructose 6-phosphate (R13199, EC 5.3.1.9). Catalysed by glucose-6-phosphate isomerase: pgi.
D-Glucose 1-phosphate <=> ADP-glucose. ATP + D-Glucose 1-phosphate <=> Diphosphate + ADP-glucose (R00948, EC 2.7.7.27). Catalysed by glucose-1-phosphate adenylyltransferase: glgC (SWFP_5301).

Modules complete in this genome:
UDP-GlcNAc biosynthesis, prokaryotes, Fru-6P => UDP-GlcNAc (M00909)
UDP-MurNAc biosynthesis, Fru-6P => UDP-MurNAc (M00995)
